NT5020 (franciscozorrilla/melanie_screen_GEMs): Nitrogen metabolism
Organism: an organism or community that the file does not name
9 reactions and 6 genes.
The model file names no subsystems; reactions are grouped by the subsystem or pathway that their identifiers have in BiGG, VMH, KEGG or MetaCyc, so a group may be only a fragment of its pathway.

1. Agmatine deaminase, EC 3.5.3.12
   Agmatine + H2O → H+ + Ammonium + N-Carbamoylputrescine  (cytosol)
   Genes: NC_014370_1_989

2. N-carbamoylputrescine amidohydrolase
   2 H+ + 2 H2O + N-Carbamoylputrescine → Bicarbonate + Ammonium + Putrescine  (cytosol)
   Genes: NC_014370_1_990

3. NADH:flavorubredoxin oxidoreductase, EC 1.7.1.14
   H+ + NADH + 2 Nitric oxide → H2O + Nitrous oxide + NAD+  (cytosol)
   Genes: NC_014370_1_112

4. Nitrous oxide reductase (nadh), EC 1.7.99.6
   H+ + Nitrous oxide + NADH → H2O + NAD+ + Nitrogen  (cytosol)

5. Nitric oxide reductase (rubredoxin)
   2 H+ + 2 Nitric oxide + 2 Rubredoxin reduced → H2O + Nitrous oxide + 2 Rubredoxin oxidized  (cytosol)
   Genes: NC_014370_1_112 or (NC_014370_1_112 and NC_014371_1_386)

6. Ferredoxin-Nitrite Reductase, EC 1.7.7.1
   8 H+ + Nitrite + 6 Reduced ferredoxin → 2 H2O + Ammonium + 6 Oxidized ferredoxin  (cytosol)

7. Nitrite Reductase (Ubiquinole-8, periplasm)
   3 Ubiquinol-8 [cytosol] + 2 H+ [periplasm] + Nitrite [periplasm] → 3 Ubiquinone-8 [cytosol] + 2 H2O [periplasm] + Ammonium [periplasm]
   Genes: NC_014370_1_768

8. Nitrite Reductase (Menaquinole-8, periplasm)
   3 Menaquinol 8 [cytosol] + 2 H+ [periplasm] + Nitrite [periplasm] → 3 Menaquinone 8 [cytosol] + 2 H2O [periplasm] + Ammonium [periplasm]
   Genes: NC_014370_1_768 or NC_014370_1_769

9. Nitrite reductase (cytochrome) periplasmic
   8 H+ + Nitrite + 6 Periplasmic cytochromes c type - reduced → 2 H2O + Ammonium + 6 Periplasmic cytochromes c type oxidized  (periplasm)

Genes: NC_014370_1_989, NC_014370_1_990, NC_014370_1_112, NC_014371_1_386, NC_014370_1_768, NC_014370_1_769